Organism: Saccharomyces cerevisiae S288C
Source: YMDB

Proteins:
Probable 1-acyl-sn-glycerol-3-phosphate acyltransferase (SLC1, YDL052C, P33333); Glycerol-3-phosphate O-acyltransferase 1 (GPT1, YBL011W, P32784); Glycerol-3-phosphate O-acyltransferase 2 (GPT2, YKR067W, P36148); Lysophospholipid acyltransferase (ALE1, YOR175C, Q08548); CDP-diacylglycerol--glycerol-3-phosphate 3-phosphatidyltransferase (PGS1, YCL004W, P25578); Phosphatidate cytidylyltransferase (CDS1, YBR029C, P38221); Cardiolipin synthase (CRD1, YDL142C, Q07560); Lipase 5 (TGL5, YOR081C, Q12043); Lipase 4 (TGL4, YKR089C, P36165); Phosphatidylglycerophosphatase GEP4, mitochondrial (GEP4, YHR100C, P38812); Taz1p (N1NWI7); Cld1p (N1P9W4); Mitochondrial distribution and morphology protein 35 (MDM35, YKL053C-A, O60200); Mitochondrial distribution and morphology protein 10 (MDM10, YAL010C, P18409); Maintenance of mitochondrial morphology protein 1 (MMM1, YLL006W, P41800); Mitochondrial distribution and morphology protein 34 (MDM34, YGL219C, P53083); Phosphatidate cytidylyltransferase, mitochondrial (TAM41, YGR046W, P53230); Protein UPS1, mitochondrial (UPS1, YLR193C, Q05776); Lysophosphatidic acid:oleoyl-CoA acyltransferase 1 (LOA1, YPR139C, Q06508); Mitochondrial distribution and morphology protein 12 (MDM12, YOL009C, Q92328)

Metabolites:
Coenzyme A; Glycerol 3-phosphate; Pyrophosphate; LPA(16:0/0:0); Cytidine triphosphate; Palmityl-CoA; Dihydroxyacetone phosphate; Cytidine monophosphate; NADPH; NADP; hexadec-2-enoyl-CoA; palmitoyl-CoA; hydron; water; phosphate; PA(16:0/16:1(9Z)); CL(10:0/12:0/18:1(11Z)/22:1(9Z)); 1-MLCL(0:0/16:0/16:0/16:0); 2-MLCL(16:0/16:0/16:0/0:0); CDP-DG(10:0/12:0); CDP-DG(18:1(11Z)/22:1(9Z)); PA(10:0/12:0); PGP(16:0/16:0); PG(16:0/16:0); Glycerone phosphate

Reactions of these enzymes among the pathway's metabolites:
1. PA(10:0/12:0) + Hydrogen Ion + Cytidine triphosphate => Pyrophosphate + CDP-DG(10:0/12:0); enzyme: Phosphatidate cytidylyltransferase (CDS1), Phosphatidate cytidylyltransferase, mitochondrial (TAM41)
2. CDP-DG(10:0/12:0) + Glycerol 3-phosphate => PGP(16:0/16:0) + Hydrogen Ion + Cytidine monophosphate; enzyme: CDP-diacylglycerol--glycerol-3-phosphate 3-phosphatidyltransferase (PGS1)
3. PGP(16:0/16:0) + water => phosphate + PG(16:0/16:0); enzyme: Phosphatidylglycerophosphatase GEP4, mitochondrial (GEP4)
4. PG(16:0/16:0) + CDP-DG(18:1(11Z)/22:1(9Z)) => Cytidine monophosphate + Hydrogen Ion + CL(10:0/12:0/18:1(11Z)/22:1(9Z)); enzyme: Cardiolipin synthase (CRD1)
5. CL(10:0/12:0/18:1(11Z)/22:1(9Z)) => 1-MLCL(0:0/16:0/16:0/16:0); enzyme: Cld1p (N1P9W4)
6. 2-MLCL(16:0/16:0/16:0/0:0) => CL(10:0/12:0/18:1(11Z)/22:1(9Z)); enzyme: Taz1p (N1NWI7)

Pathway: Cardiolipin Biosynthesis CL(10:0/12:0/18:1(11Z)/22:1(9Z)) (PW003869)